cis-vaccenate biosynthesis in an organism or community that the file does not name
Subsystem of filtered-Reactions.tbl (DriesClose/Validation-PaRMMoSaHN), a genome-scale metabolic model of an organism or community that the file does not name. It holds 21 reactions and 4 genes.

- H+ + NADH + But-2-enoyl-[acyl-carrier protein] → NAD + Butyryl-ACP in the cytosol. Butyryl-[acyl-carrier protein]:malonyl-CoA C-acyltransferase(decarboxylating, oxoacyl- and enoyl-reducing) (EC 2.3.1.86), encoded by OCPOBL_03320 or OCPOBL_08960. KEGG R04429; MetaNetX MNXR108883.
- H+ + Butyryl-ACP + Malonyl-acyl-carrierprotein- → CO2 + 3-Oxohexanoyl-[acp] + ACP in the cytosol. butyryl-[acyl-carrier protein]:malonyl-[acyl-carrier-protein] C-acyltransferase (decarboxylating) (EC 2.3.1.179, 2.3.1.41), encoded by OCPOBL_03320 or OCPOBL_03330 or OCPOBL_08960 or OCPOBL_12785. KEGG R04952; MetaNetX MNXR109245.
- H+ + NADH + (2E)-Tetradecenoyl-[acp] → NAD + Myristoyl-ACP in the cytosol. Tetradecanoyl-[acyl-carrier protein]:malonyl-CoA C-acyltransferase(decarboxylating, oxoacyl- and enoyl-reducing) (EC 2.3.1.86), encoded by OCPOBL_03320 or OCPOBL_08960. KEGG R04966; MetaNetX MNXR109255.
- H+ + Myristoyl-ACP + Malonyl-acyl-carrierprotein- → CO2 + 3-oxohexadecanoyl-acp + ACP in the cytosol. Tetradecanoyl-[acyl-carrier protein]:malonyl-[acyl-carrier-protein] C-acyltransferase (decarboxylating) (EC 2.3.1.179, 2.3.1.41), encoded by OCPOBL_03320 or OCPOBL_03330 or OCPOBL_08960 or OCPOBL_12785. KEGG R04968; MetaNetX MNXR109257.
- H+ + NADH + (2E)-Dodecenoyl-[acp] → NAD + Dodecanoyl-ACP in the cytosol. Dodecanoyl-[acyl-carrier protein]:malonyl-CoA C-acyltransferase(decarboxylating, oxoacyl- and enoyl-reducing) (EC 2.3.1.86), encoded by OCPOBL_03320 or OCPOBL_08960. KEGG R04724; MetaNetX MNXR109080.
- H+ + Dodecanoyl-ACP + Malonyl-acyl-carrierprotein- → CO2 + 3-oxotetradecanoyl-acp + ACP in the cytosol. dodecanoyl-[acyl-carrier-protein]:malonyl-[acyl-carrier-protein] C-acyltransferase (decarboxylating) (EC 2.3.1.179, 2.3.1.41), encoded by OCPOBL_03320 or OCPOBL_03330 or OCPOBL_08960 or OCPOBL_12785. KEGG R04726; MetaNetX MNXR109082.
- H+ + NADH + (2E)-Octenoyl-[acp] → NAD + Octanoyl-ACP in the cytosol. Octanoyl-[acyl-carrier protein]:malonyl-CoA C-acyltransferase(decarboxylating, oxoacyl- and enoyl-reducing) (EC 2.3.1.86), encoded by OCPOBL_03320 or OCPOBL_08960. KEGG R04958; MetaNetX MNXR109249.
- H+ + Octanoyl-ACP + Malonyl-acyl-carrierprotein- → CO2 + 3-oxodecanoyl-acp + ACP in the cytosol. Octanoyl-[acyl-carrier protein]:malonyl-[acyl-carrier-protein] C-acyltransferase (decarboxylating) (EC 2.3.1.179, 2.3.1.41), encoded by OCPOBL_03320 or OCPOBL_03330 or OCPOBL_08960 or OCPOBL_12785. KEGG R04960; MetaNetX MNXR109251.
- H+ + NADH + (2E)-Hexenoyl-[acp] → NAD + Hexanoyl-ACP in the cytosol. Hexanoyl-[acyl-carrier protein]:malonyl-CoA C-acyltransferase(decarboxylating, oxoacyl- and enoyl-reducing) (EC 2.3.1.86), encoded by OCPOBL_03320 or OCPOBL_08960. KEGG R04955; MetaNetX MNXR109246.
- H+ + Hexanoyl-ACP + Malonyl-acyl-carrierprotein- → CO2 + 3-oxooctanoyl-acp + ACP in the cytosol. hexanoyl-[acyl-carrier protein]:malonyl-[acyl-carrier-protein] C-acyltransferase (decarboxylating) (EC 2.3.1.179, 2.3.1.41), encoded by OCPOBL_03320 or OCPOBL_03330 or OCPOBL_08960 or OCPOBL_12785. KEGG R04957; MetaNetX MNXR109248.
- H+ + NADH + (2E)-Decenoyl-[acp] → NAD + Decanoyl-ACP in the cytosol. Decanoyl-[acyl-carrier protein]:malonyl-CoA C-acyltransferase(decarboxylating, oxoacyl- and enoyl-reducing) (EC 2.3.1.86), encoded by OCPOBL_03320 or OCPOBL_08960. KEGG R04961; MetaNetX MNXR109252.
- H+ + Decanoyl-ACP + Malonyl-acyl-carrierprotein- → CO2 + 3-oxododecanoyl-acp + ACP in the cytosol. Decanoyl-[acyl-carrier protein]:malonyl-[acyl-carrier-protein] C-acyltransferase (decarboxylating) (EC 2.3.1.179, 2.3.1.41), encoded by OCPOBL_03320 or OCPOBL_03330 or OCPOBL_08960 or OCPOBL_12785. KEGG R04963; MetaNetX MNXR109254.
- H+ + NADH + (2E)-Hexadecenoyl-[acp] → NAD + hexadecanoyl-acp in the cytosol. Hexadecanoyl-[acyl-carrier protein]:malonyl-CoA C-acyltransferase(decarboxylating, oxoacyl- and enoyl-reducing) (EC 2.3.1.86), encoded by OCPOBL_03320 or OCPOBL_08960. KEGG R04969; MetaNetX MNXR109258.
- H+ + Malonyl-acyl-carrierprotein- + Acetyl-ACP → CO2 + Acetoacetyl-ACP + ACP in the cytosol. Acyl-[acyl-carrier-protein]:malonyl-[acyl-carrier-protein] C-acyltransferase (decarboxylating) (EC 2.3.1.179, 2.3.1.41), encoded by OCPOBL_03320 or OCPOBL_03330 or OCPOBL_08960 or OCPOBL_12785. KEGG R04355; MetaNetX MNXR100912.
- H+ + NADH + trans-2,3-Dehydroacyl-[acyl-carrier protein] → NAD + Acyl-[acyl-carrier protein] in the cytosol. acyl-[acyl-carrier-protein]:NAD+ oxidoreductase (EC 1.3.1.9), no gene assigned. KEGG R01403; MetaNetX MNXR106970.
- H+ + NADH + (2E)-Octadecenoyl-[acp] → NAD + Stearoyl-[acyl-carrier protein] in the cytosol. rxn07579 (EC 1.3.1.9), no gene assigned. KEGG R07765; MetaNetX MNXR111353.
- H+ + NADH + trans-3-cis-5-dodecenoyl-[acyl-carrier protein] ⇌ NAD + cis-dodec-5-enoyl-[acyl-carrier protein] in the cytosol. enoyl-[acyl-carrier-protein] reductase (NADH) (n-C12:1) (EC 1.3.1.9), no gene assigned.
- H+ + NADH + trans-3-cis-7-myristoleoyl-[acyl-carrier protein] ⇌ NAD + Tetradecenoyl-ACP in the cytosol. enoyl-[acyl-carrier-protein] reductase (NADH) (n-C14:1) (EC 1.3.1.9), no gene assigned.
- H+ + NADH + (2E)-Hexadecenoyl-[acp] → NAD + Palmitoyl-ACP in the cytosol. trans hexadecenoyl-[acp] reductase (EC 1.3.1.9), no gene assigned.
- H+ + NADH + trans-3-cis-9-palmitoleoyl-[acyl-carrier protein] ⇌ NAD + Hexadecenoyl-ACP in the cytosol. enoyl-[acyl-carrier-protein] reductase (NADH) (n-C16:1) (EC 1.3.1.9), no gene assigned.
- H+ + NADH + trans-3-cis-11-vacceoyl-[acyl-carrier protein] ⇌ NAD + Octadecenoyl-ACP in the cytosol. enoyl-[acyl-carrier-protein] reductase (NADH) (n-C18:1) (EC 1.3.1.9), no gene assigned.

Genes: OCPOBL_03320, OCPOBL_08960, OCPOBL_03330, OCPOBL_12785